Mada85 (Talon-Jost/SynCom): pyrimidine deoxyribonucleosides degradation
Organism: an organism or community that the file does not name
9 reactions and 2 genes.

- Phosphate + Thymidine <=> Thymine + deoxyribose-1-phosphate in the cytosol. thymidine:phosphate deoxy-alpha-D-ribosyltransferase (EC 2.4.2.2, 2.4.2.4), encoded by gnl_DSMZ_unitig_0_quiver_consensus_2413443_2412280.
- Phosphate + Deoxyguanosine <=> Guanine + deoxyribose-1-phosphate in the cytosol. Deoxyguanosine:orthophosphate ribosyltransferase (EC 2.4.2.2, 2.4.2.4), encoded by gnl_DSMZ_unitig_0_quiver_consensus_2405958_2406749 or gnl_DSMZ_unitig_0_quiver_consensus_2413443_2412280.
- Phosphate + Deoxyuridine <=> Uracil + deoxyribose-1-phosphate in the cytosol. deoxyuridine:orthophosphate 2-deoxy-D-ribosyltransferase (EC 2.4.2.2, 2.4.2.4), encoded by gnl_DSMZ_unitig_0_quiver_consensus_2405958_2406749 or gnl_DSMZ_unitig_0_quiver_consensus_2413443_2412280.
- Phosphate + Uridine <=> Uracil + Ribose 1-phosphate in the cytosol. Uridine:phosphate alpha-D-ribosyltransferase (EC 2.4.2.2, 2.4.2.3), encoded by gnl_DSMZ_unitig_0_quiver_consensus_2413443_2412280.
- Phosphate + Cytidine <=> Ribose 1-phosphate + Cytosine in the cytosol. Cytidine:orthophosphate alpha-D-ribosyltransferase (EC 2.4.2.3, 2.4.2.2), encoded by gnl_DSMZ_unitig_0_quiver_consensus_2413443_2412280.
- Phosphate + Deoxyinosine <=> HYXN + deoxyribose-1-phosphate in the cytosol. Deoxyinosine:orthophosphate ribosyltransferase (EC 2.4.2.2, 2.4.2.4), encoded by gnl_DSMZ_unitig_0_quiver_consensus_2405958_2406749 or gnl_DSMZ_unitig_0_quiver_consensus_2413443_2412280.
- deoxyribose-1-phosphate + 5-FU <=> Phosphate + Floxuridine in the cytosol. 5-fluorodeoxyuridine:phosphate deoxy-alpha-D-ribosyltransferase (EC 2.4.2.2, 2.4.2.4), encoded by gnl_DSMZ_unitig_0_quiver_consensus_2413443_2412280.
- Phosphate + N-D-Ribosylpyrimidine => H+ + Ribose 1-phosphate + Pyrimidine in the cytosol. Pyrimidine-nucleoside:orthophosphate alpha-D-ribosyltransferase (EC 2.4.2.3, 2.4.2.2), encoded by gnl_DSMZ_unitig_0_quiver_consensus_2413443_2412280.
- Phosphate + Doxifluridine <=> 5-FU + 5-Deoxyribose-1-phosphate in the cytosol. 5'-deoxy-5-fluorouridine:phosphate deoxy-alpha-D-ribosyltransferase (EC 2.4.2.2, 2.4.2.4), encoded by gnl_DSMZ_unitig_0_quiver_consensus_2413443_2412280.

Genes: gnl_DSMZ_unitig_0_quiver_consensus_2413443_2412280, gnl_DSMZ_unitig_0_quiver_consensus_2405958_2406749